Amino Acid Metabolism in Pseudomonas aeruginosa PAO1
Subsystem of pair9_20-370REF (csiro/PLUM), a genome-scale metabolic model of Pseudomonas aeruginosa PAO1. It holds 4 reactions.
The model file names no subsystems; reactions are grouped by the subsystem or pathway that their identifiers have in BiGG, VMH, KEGG or MetaCyc, so a group may be only a fragment of its pathway.

reaction | equation | compartment | EC | gene rule | PMID
Carboxynorspermidine decarboxylase | Carboxyspermidine + H+ => Spermidine + CO2 | cytosol | 4.1.1, 4.1.1.96 | - | -
Isovaleryl coa phosphotransacetylation | Isovaleryl-CoA + Phosphate => Isovaleryl phosphate + CoA | cytosol | - | - | -
Aspartate-semialdehyde dehydrogenase | 4-Phospho-L-aspartate + NADPH => L-Aspartate 4-semialdehyde + NADP+ + Phosphate | cytosol | - | - | -
Aspartate transaminase | 2-Oxoglutarate + L-Cysteine + H+ => Mercaptopyruvate + L-Glutamate | cytosol | - | - | -